One subsystem of Lactobacillus casei strain Z11 (Tjmoutinho/Lactobacillus), a genome-scale metabolic model of Lacticaseibacillus casei: 6 reactions and 1 gene.
The model file names no subsystems; reactions are grouped by the subsystem or pathway that their identifiers have in BiGG, VMH, KEGG or MetaCyc, so a group may be only a fragment of its pathway.

reaction | equation | compartment | EC | gene rule | PMID
Hexanoyl-CoA:acetyl-CoA C-acyltransferase | Acetyl-CoA + Hexanoyl-CoA <-> CoA + 3-Oxooctanoyl-CoA | cytosol | 2.3.1.16 | 1582__SBML_DOTNSBML_DOT__peg_._1799 | -
Octanoyl-CoA:acetyl-CoA C-acyltransferase | Acetyl-CoA + Octanoyl-CoA <-> CoA + 3-Oxodecanoyl-CoA | cytosol | 2.3.1.16 | 1582__SBML_DOTNSBML_DOT__peg_._1799 | -
myristoyl-CoA:acetylCoA C-myristoyltransferase | Acetyl-CoA + Myristoyl-CoA <-> CoA + 3-Oxopalmitoyl-CoA | cytosol | 2.3.1.155, 2.3.1.16 | 1582__SBML_DOTNSBML_DOT__peg_._1799 | -
Decanoyl-CoA:acetyl-CoA C-acyltransferase | Acetyl-CoA + Decanoyl-CoA <-> CoA + 3-Oxododecanoyl-CoA | cytosol | 2.3.1.16 | 1582__SBML_DOTNSBML_DOT__peg_._1799 | -
butanoyl-CoA:acetyl-CoA C-butanoyltransferase | Acetyl-CoA + Butyryl-CoA <-> CoA + 3-Oxohexanoyl-CoA | cytosol | 2.3.1.16, 2.3.1.9 | 1582__SBML_DOTNSBML_DOT__peg_._1799 or 1582__SBML_DOTNSBML_DOT__peg_._1799 | -
Lauroyl-CoA:acetyl-CoA C-acyltransferase | Acetyl-CoA + Lauroyl-CoA <-> CoA + 3-Oxotetradecanoyl-CoA | cytosol | 2.3.1.16 | 1582__SBML_DOTNSBML_DOT__peg_._1799 | -

Subsystem: Fatty acid elongation